One subsystem of ccme_p (ZOROLOLO/Chroococcidiopsis_GEM), a genome-scale metabolic model of an organism or community that the file does not name: 21 reactions and 3 genes.

1. Succinyl-CoA:acetyl-CoA C-acyltransferase, EC 2.3.1.16, 2.3.1.9
   CoA + 3-Oxoadipyl-CoA → Acetyl-CoA + Succinyl-CoA  (cytosol)
   Genes: NZ_CP083761_1_3065 or NZ_CP083761_1_3509
   KEGG R00829; MetaNetX MNXR94967

2. Acetyl-CoA:acetyl-CoA C-acetyltransferase, EC 2.3.1.16, 2.3.1.9
   2 Acetyl-CoA ⇌ CoA + Acetoacetyl-CoA  (cytosol)
   Genes: NZ_CP083761_1_3065 or NZ_CP083761_1_3509
   KEGG R00238; MetaNetX MNXR95194

3. acetyl-CoA:propanoyl-CoA 2-C-acetyltransferase, EC 2.3.1.16, 2.3.1.9
   Acetyl-CoA + Propionyl-CoA ⇌ CoA + 2-Methylacetoacetyl-CoA  (cytosol)
   Genes: NZ_CP083761_1_3065 or NZ_CP083761_1_3509
   KEGG R00927; MetaNetX MNXR95195

4. butanoyl-CoA:acetyl-CoA C-butanoyltransferase, EC 2.3.1.16, 2.3.1.9
   Acetyl-CoA + Butyryl-CoA ⇌ CoA + 3-Oxohexanoyl-CoA  (cytosol)
   Genes: NZ_CP083761_1_3065 or NZ_CP083761_1_3509
   KEGG R01177; MetaNetX MNXR95196

5. Octanoyl-CoA:acetyl-CoA C-acyltransferase, EC 2.3.1.16, 2.3.1.9
   Acetyl-CoA + Octanoyl-CoA ⇌ CoA + 3-Oxodecanoyl-CoA  (cytosol)
   Genes: NZ_CP083761_1_3065 or NZ_CP083761_1_3509
   KEGG R03778; MetaNetX MNXR95198

6. myristoyl-CoA:acetylCoA C-myristoyltransferase, EC 2.3.1.16, 2.3.1.9
   Acetyl-CoA + Myristoyl-CoA ⇌ CoA + 3-Oxopalmitoyl-CoA  (cytosol)
   Genes: NZ_CP083761_1_3065 or NZ_CP083761_1_3509
   KEGG R03991; MetaNetX MNXR95203

7. Decanoyl-CoA:acetyl-CoA C-acyltransferase, EC 2.3.1.16, 2.3.1.9
   Acetyl-CoA + Decanoyl-CoA ⇌ CoA + 3-Oxododecanoyl-CoA  (cytosol)
   Genes: NZ_CP083761_1_3065 or NZ_CP083761_1_3509
   KEGG R04742; MetaNetX MNXR95200

8. Hexanoyl-CoA:acetyl-CoA C-acyltransferase, EC 2.3.1.16, 2.3.1.9
   Acetyl-CoA + Hexanoyl-CoA ⇌ CoA + 3-Oxooctanoyl-CoA  (cytosol)
   Genes: NZ_CP083761_1_3065 or NZ_CP083761_1_3509
   KEGG R04747; MetaNetX MNXR109092

9. rxn03796, EC 2.3.1.16, 2.3.1.9
   CoA + Benzoyl acetyl-CoA ⇌ H+ + Acetyl-CoA + Benzoyl-CoA  (cytosol)
   Genes: NZ_CP083761_1_3065 or NZ_CP083761_1_3509
   KEGG R05506; MetaNetX MNXR109642

10. Acyl-CoA:acetyl-CoA C-acyltransferase, EC 2.3.1.16, 2.3.1.9
   Acetyl-CoA + Acyl-CoA ⇌ CoA + 3-Oxoacyl-CoA  (cytosol)
   Genes: NZ_CP083761_1_3065 or NZ_CP083761_1_3509
   KEGG R00391; MetaNetX MNXR100928

11. Lauroyl-CoA:acetyl-CoA C-acyltransferase, EC 2.3.1.16, 2.3.1.9
   Acetyl-CoA + Lauroyl-CoA ⇌ CoA + 3-Oxotetradecanoyl-CoA  (cytosol)
   Genes: NZ_CP083761_1_3065 or NZ_CP083761_1_3509
   KEGG R03858; MetaNetX MNXR95201

12. rxn07681, EC 2.3.1.16, 2.3.1.9
   Acetyl-CoA + OPC6-CoA ⇌ CoA + 3-Oxo-OPC8-CoA  (cytosol)
   Genes: NZ_CP083761_1_3065 or NZ_CP083761_1_3509
   KEGG R07891; MetaNetX MNXR111474

13. rxn07685, EC 2.3.1.16, 2.3.1.9
   Acetyl-CoA + OPC4-CoA ⇌ CoA + 3-Oxo-OPC6-CoA  (cytosol)
   Genes: NZ_CP083761_1_3065 or NZ_CP083761_1_3509
   KEGG R07895; MetaNetX MNXR111478

14. rxn07689, EC 2.3.1.16, 2.3.1.9
   Acetyl-CoA + (+)-7-Isojasmonic acid CoA ⇌ CoA + 3-Oxo-OPC4-CoA  (cytosol)
   Genes: NZ_CP083761_1_3065 or NZ_CP083761_1_3509
   KEGG R07899; MetaNetX MNXR111482

15. rxn07727, EC 2.3.1.16, 2.3.1.9
   Acetyl-CoA + (4Z,7Z,10Z,13Z,16Z,19Z)-Docosahexaenoyl-CoA ⇌ CoA + (6Z,9Z,12Z,15Z,18Z,21Z)-3-Oxotetracosahexa-6,9,12,15,18,21-enoyl-CoA  (cytosol)
   Genes: NZ_CP083761_1_3065 or NZ_CP083761_1_3509
   KEGG R07937; MetaNetX MNXR111520

16. rxn07743, EC 2.3.1.16, 2.3.1.9
   Acetyl-CoA + (4Z,7Z,10Z,13Z,16Z)-Docosapentaenoyl-CoA ⇌ CoA + (6Z,9Z,12Z,15Z,18Z)-3-Oxotetracosapenta-6,9,12,15,18-enoyl-CoA  (cytosol)
   Genes: NZ_CP083761_1_3065 or NZ_CP083761_1_3509
   KEGG R07953; MetaNetX MNXR111536

17. 7-methyl-3-oxo-6-octenoyl-CoA:acetyl-CoA C-acyltransferase, EC 2.3.1.16, 2.3.1.9
   CoA + 7-Methyl-3-oxo-6-octenoyl-CoA ⇌ Acetyl-CoA + 5-Methylhex-4-enoyl-CoA  (cytosol)
   Genes: NZ_CP083761_1_3065 or NZ_CP083761_1_3509
   KEGG R08091; MetaNetX MNXR111670

18. 3-methylcrotonyl-CoA:acetyl-CoA C-acyltransferase, EC 2.3.1.16, 2.3.1.9
   CoA + 5-Methyl-3-oxo-4-hexenoyl-CoA ⇌ H+ + Acetyl-CoA + Dimethylacryloyl-CoA  (cytosol)
   Genes: NZ_CP083761_1_3065 or NZ_CP083761_1_3509
   KEGG R08095; MetaNetX MNXR111674

19. acetyl-CoA C-acyltransferase, putative / 3-ketoacyl-CoA thiolase, putative, EC 2.3.1.16, 2.3.1.9
   CoA + 3alpha,7alpha-Dihydroxy-5beta-24-oxocholestanoyl-CoA → Propionyl-CoA + Chenodeoxyglycocholoyl-CoA  (cytosol)
   Genes: NZ_CP083761_1_3065 or NZ_CP083761_1_3509

20. ATP:(R)-glycerate 2-phosphotransferase, EC 2.7.1.165
   ATP + Glycerate → H+ + ADP + 2-Phospho-D-glycerate  (cytosol)
   Genes: NZ_CP083761_1_2313
   KEGG R08572; MetaNetX MNXR100329

21. 3-ketoacyl-CoA thiolase, EC 2.3.1.16, 2.3.1.9
   CoA + 3-Oxostearoyl-CoA → H+ + Acetyl-CoA + Palmitoyl-CoA  (cytosol)
   Genes: NZ_CP083761_1_3065 or NZ_CP083761_1_3509

Genes: NZ_CP083761_1_3065, NZ_CP083761_1_3509, NZ_CP083761_1_2313

Subsystem: 2-deoxy-D-ribose degradation II